GCF_020709455.1 (pascalaldo/bigg_models_data): Metabolite Repair
Organism: an organism or community that the file does not name
8 reactions and 1 gene.
The model file names no subsystems; reactions are grouped by the subsystem or pathway that their identifiers have in BiGG, VMH, KEGG or MetaCyc, so a group may be only a fragment of its pathway.

1. NADH hydratase
   H2O + NADH -> (R)-NADHX  (cytosol)
   Genes: none (spontaneous)

2. NADHX epimerase
   Adenosine 5'-(3-{5-[(2S)-5-carbamoyl-2-hydroxy-3,4-dihydropyridin-1-yl]-5-deoxy-?-D-ribofuranosyl} dihydrogen diphosphate) <-> (R)-NADHX  (cytosol)
   Genes: CLOINNGCF_020709455_13405

3. NADH hydratase
   H2O + NADH -> Adenosine 5'-(3-{5-[(2S)-5-carbamoyl-2-hydroxy-3,4-dihydropyridin-1-yl]-5-deoxy-?-D-ribofuranosyl} dihydrogen diphosphate)  (cytosol)
   Genes: none (spontaneous)

4. NADHX dehydratase
   ADP + Adenosine 5'-(3-{5-[(2S)-5-carbamoyl-2-hydroxy-3,4-dihydropyridin-1-yl]-5-deoxy-?-D-ribofuranosyl} dihydrogen diphosphate) -> AMP + H+ + NADH + Phosphate  (cytosol)
   Genes: CLOINNGCF_020709455_13405

5. NADPH hydratase
   H2O + NADPH -> (R)-NADPHX  (cytosol)
   Genes: none (spontaneous)

6. NADPHX epimerase
   (R)-NADPHX <-> (S)-NADPHX  (cytosol)
   Genes: CLOINNGCF_020709455_13405

7. NADPHX dehydratase
   ADP + (S)-NADPHX -> AMP + H+ + NADPH + Phosphate  (cytosol)
   Genes: CLOINNGCF_020709455_13405

8. NADPH hydratase
   H2O + NADPH -> (S)-NADPHX  (cytosol)
   Genes: none (spontaneous)